# Metabolic pathways - Deinococcus metallilatus (part 5 of 7)
KEGG pathway dmb01100
Organism: Deinococcus metallilatus (Prokaryotes > Bacteria > Deinococcota > Deinococcus)
Projected from a reference pathway through KEGG orthologs, so not all of it need apply to this organism.

Further reactions
Indoleglycerol phosphate <=> Indole. Indoleglycerol phosphate <=> Indole + D-Glyceraldehyde 3-phosphate (R02340, EC 4.2.1.20). Catalysed by tryptophan synthase alpha chain: E5F05_12775; tryptophan synthase beta chain: trpB.
Acetate <=> Acetyl-CoA. ATP + Acetate + CoA <=> AMP + Diphosphate + Acetyl-CoA (R00235, EC 6.2.1.1). Catalysed by acetyl-CoA synthetase: E5F05_00235, acs (E5F05_08730), E5F05_09110.
Pyridoxine phosphate <=> Pyridoxal phosphate. Pyridoxine phosphate + Oxygen <=> Hydrogen peroxide + Pyridoxal phosphate (R00278, EC 1.4.3.5). Catalysed by pyridoxamine 5'-phosphate oxidase: pdxH (E5F05_08905).
D-Galactonate <=> 2-Dehydro-3-deoxy-D-galactonate. D-Galactonate <=> 2-Dehydro-3-deoxy-D-galactonate + H2O (R03033, EC 4.2.1.6). Catalysed by galactonate dehydratase: dgoD (E5F05_01690).
Thiamin monophosphate <=> Thiamine. Thiamin monophosphate + H2O <=> Thiamine + Orthophosphate (R02135, EC 3.1.3.1). Catalysed by alkaline phosphatase: E5F05_05385.
Thiamine <=> Thiamin diphosphate. ATP + Thiamine <=> AMP + Thiamin diphosphate (R00619, EC 2.7.6.2). Catalysed by thiamine pyrophosphokinase: E5F05_08355.
2-trans,6-trans-Farnesal <=> Farnesoic acid. 2-trans,6-trans-Farnesal + NAD+ + H2O <=> Farnesoic acid + NADH + H+ (R08146, EC 1.2.1.3). Catalysed by aldehyde dehydrogenase (NAD+): E5F05_10850.
L-Threonine <=> 2-Oxobutanoate. L-Threonine <=> 2-Oxobutanoate + Ammonia (R00996, EC 4.3.1.19). Catalysed by threonine dehydratase: ilvA (E5F05_08135).
(Gal)1 (GlcNAc)2 (S)1 <=> (Gal)1 (GlcNAc)1 (S)1. G13074 + H2O <=> G01391 + N-Acetyl-D-glucosamine (R07809, EC 3.2.1.52). Catalysed by hexosaminidase: E5F05_13180.
(Gal)1 (GlcNAc)2 (S)2 <=> (Gal)1 (GlcNAc)1 (S)1. G13073 + H2O <=> G01391 + N-Acetyl-D-glucosamine 6-sulfate (R07810, EC 3.2.1.52). Catalysed by hexosaminidase: E5F05_13180.
7,8-Dihydroneopterin 3'-triphosphate <=> 6-Pyruvoyltetrahydropterin. 7,8-Dihydroneopterin 3'-triphosphate <=> 6-Pyruvoyltetrahydropterin + Triphosphate (R04286, EC 4.2.3.12). Catalysed by 6-pyruvoyltetrahydropterin/6-carboxytetrahydropterin synthase: E5F05_02855.
N-Acetyl-D-mannosamine <=> N-Acetyl-D-mannosamine 6-phosphate. ATP + N-Acetyl-D-mannosamine <=> ADP + N-Acetyl-D-mannosamine 6-phosphate (R02705, EC 2.7.1.60). Catalysed by N-acylmannosamine kinase: E5F05_01155, E5F05_13960.
Ammonia <=> L-Glutamine. ATP + L-Glutamate + Ammonia <=> ADP + Orthophosphate + L-Glutamine (R00253, EC 6.3.1.2). Catalysed by glutamine synthetase: E5F05_14200, glnA (E5F05_14205).
(2R)-O-Phospho-3-sulfolactate <=> (2R)-3-Sulfolactate. (2R)-O-Phospho-3-sulfolactate + H2O <=> (2R)-3-Sulfolactate + Orthophosphate (R05789, EC 3.1.3.71). Catalysed by 2-phosphosulfolactate phosphatase: E5F05_10885, E5F05_13760.
(2R)-3-Sulfolactate <=> 3-Sulfopyruvate. (2R)-3-Sulfolactate + NAD+ <=> 3-Sulfopyruvate + NADH + H+ (R07136, EC 1.1.1.37). Catalysed by malate dehydrogenase: E5F05_19260.
L-Arginine <=> L-Ornithine + Urea. L-Arginine + H2O <=> L-Ornithine + Urea (R00551, EC 3.5.3.1). Catalysed by arginase: rocF (E5F05_19560).
D-Mannonate <=> 2-Dehydro-3-deoxy-D-gluconate. D-Mannonate <=> 2-Dehydro-3-deoxy-D-gluconate + H2O (R05606, EC 4.2.1.8). Catalysed by mannonate dehydratase: E5F05_01680.
L-Tyrosine <=> 3-(4-Hydroxyphenyl)pyruvate. L-Tyrosine + 2-Oxoglutarate <=> 3-(4-Hydroxyphenyl)pyruvate + L-Glutamate (R00734, EC 2.6.1.1, 2.6.1.9). Catalysed by aspartate aminotransferase: E5F05_09270; histidinol-phosphate aminotransferase: E5F05_20395, E5F05_20750.
3-Oxopropanoate <=> Acetyl-CoA. 3-Oxopropanoate + CoA + NAD+ <=> Acetyl-CoA + CO2 + NADH + H+ (R00705, EC 1.2.1.18, 1.2.1.27). Catalysed by malonate-semialdehyde dehydrogenase (acetylating) / methylmalonate-semialdehyde dehydrogenase: E5F05_03010, E5F05_16165.
3-Oxopropanoate <=> Acetyl-CoA. 3-Oxopropanoate + CoA + NADP+ <=> Acetyl-CoA + CO2 + NADPH + H+ (R00706, EC 1.2.1.18). Catalysed by malonate-semialdehyde dehydrogenase (acetylating) / methylmalonate-semialdehyde dehydrogenase: E5F05_03010, E5F05_16165.
Acetoacetate <=> (R)-3-Hydroxybutanoate. (R)-3-Hydroxybutanoate + NAD+ <=> Acetoacetate + NADH + H+ (R01361, EC 1.1.1.30). Catalysed by 3-hydroxybutyrate dehydrogenase: E5F05_14635.
L-Serine <=> Pyruvate. L-Serine <=> Pyruvate + Ammonia (R00220, EC 4.3.1.17, 4.3.1.19). Catalysed by L-serine dehydratase: sdaAB (E5F05_10785), sdaAA (E5F05_10790); threonine dehydratase: ilvA.
3-Aminopropanal <=> beta-Alanine. 3-Aminopropanal + NAD+ + H2O <=> beta-Alanine + NADH + H+ (R00904, EC 1.2.1.3). Catalysed by aldehyde dehydrogenase (NAD+): E5F05_10850.
D-Glucose 1-phosphate <=> CDP-glucose. CTP + D-Glucose 1-phosphate <=> Diphosphate + CDP-glucose (R00956, EC 2.7.7.33). Catalysed by glucose-1-phosphate cytidylyltransferase: rfbF (E5F05_17440).
S-Adenosyl-L-methionine <=> S-Adenosyl-L-homocysteine. S-Adenosyl-L-methionine + DNA cytosine <=> S-Adenosyl-L-homocysteine + 5-Methylcytosine in DNA (R04858, EC 2.1.1.37). Catalysed by DNA (cytosine-5)-methyltransferase 1: dcm (E5F05_06870), E5F05_12255.
1D-myo-Inositol 3-phosphate <=> myo-Inositol. 1D-myo-Inositol 3-phosphate + H2O <=> myo-Inositol + Orthophosphate (R01187, EC 3.1.3.25). Catalysed by myo-inositol-1(or 4)-monophosphatase: E5F05_13205, E5F05_15140.
2-Oxo-2,3-dihydrofuran-5-acetate <=> 3-Oxoadipate. 2-Oxo-2,3-dihydrofuran-5-acetate + H2O <=> 3-Oxoadipate (R02991, EC 3.1.1.24). Catalysed by 3-oxoadipate enol-lactonase / 4-carboxymuconolactone decarboxylase: pcaD (E5F05_14070).
1-Acyl-sn-glycerol 3-phosphate <=> Phosphatidate. Phosphatidate + CoA <=> 1-Acyl-sn-glycerol 3-phosphate + Acyl-CoA (R02241, EC 2.3.1.51). Catalysed by 1-acyl-sn-glycerol-3-phosphate acyltransferase: E5F05_06325, E5F05_06970.
2,5-Dioxopentanoate <=> 2-Oxoglutarate. 2,5-Dioxopentanoate + NADP+ + H2O <=> 2-Oxoglutarate + NADPH + H+ (R00264, EC 1.2.1.3). Catalysed by aldehyde dehydrogenase (NAD+): E5F05_10850.
D-glycero-alpha-D-manno-Heptose 1,7-bisphosphate <=> D-glycero-alpha-D-manno-Heptose 1-phosphate. D-glycero-alpha-D-manno-Heptose 1,7-bisphosphate + H2O <=> D-glycero-alpha-D-manno-Heptose 1-phosphate + Orthophosphate (R09771, EC 3.1.3.83). Catalysed by D-glycero-D-manno-heptose 1,7-bisphosphate phosphatase: E5F05_03810.
delta-Carotene <=> alpha-Carotene (R06962, EC 5.5.1.19). Catalysed by lycopene beta-cyclase: E5F05_10770.
3-(Methylthio)propanoyl-CoA <=> 3-(Methylthio)acryloyl-CoA. 3-(Methylthio)propanoyl-CoA + Acceptor <=> 3-(Methylthio)acryloyl-CoA + Reduced acceptor (R11130, EC 1.3.99.41). Catalysed by 3-(methylsulfanyl)propanoyl-CoA dehydrogenase: E5F05_20460.
1,6-Anhydro-N-acetyl-beta-muramate <=> N-Acetylmuramic acid 6-phosphate. ATP + 1,6-Anhydro-N-acetyl-beta-muramate + H2O <=> ADP + N-Acetylmuramic acid 6-phosphate (R12755, EC 2.7.1.170). Catalysed by anhydro-N-acetylmuramic acid kinase: E5F05_00110.
Chorismate <=> Prephenate (R01715, EC 5.4.99.5). Catalysed by 3-deoxy-7-phosphoheptulonate synthase / chorismate mutase: aroF.
Prephenate <=> Phenylpyruvate. Prephenate <=> Phenylpyruvate + H2O + CO2 (R01373, EC 4.2.1.51). Catalysed by prephenate dehydratase: E5F05_12240.
Phenylpyruvate <=> L-Phenylalanine. L-Phenylalanine + 2-Oxoglutarate <=> Phenylpyruvate + L-Glutamate (R00694, EC 2.6.1.1, 2.6.1.9). Catalysed by aspartate aminotransferase: E5F05_09270; histidinol-phosphate aminotransferase: E5F05_20395, E5F05_20750.
Prephenate <=> 3-(4-Hydroxyphenyl)pyruvate. Prephenate + NAD+ <=> 3-(4-Hydroxyphenyl)pyruvate + CO2 + NADH + H+ (R01728, EC 1.3.1.12). Catalysed by prephenate dehydrogenase: E5F05_12875.
1-Acylglycerol <=> Glycerol. 1-Acylglycerol + H2O <=> Glycerol + Fatty acid (R01351, EC 3.1.1.23). Catalysed by acylglycerol lipase: E5F05_16665.
alpha-D-Glucose 6-phosphate <=> D-Glucose 1-phosphate. D-Glucose 1-phosphate <=> alpha-D-Glucose 6-phosphate (R00959, EC 5.4.2.2). Catalysed by phosphoglucomutase: E5F05_17895.
Phosphatidate <=> CDP-diacylglycerol. CTP + Phosphatidate <=> Diphosphate + CDP-diacylglycerol (R01799, EC 2.7.7.41). Catalysed by phosphatidate cytidylyltransferase: E5F05_12910.
Siroheme <=> 12,18-Didecarboxysiroheme. Siroheme <=> 12,18-Didecarboxysiroheme + 2 CO2 (R12000, EC 4.1.1.111). Catalysed by siroheme decarboxylase: E5F05_20840.
L-Arogenate <=> L-Phenylalanine. L-Arogenate <=> L-Phenylalanine + H2O + CO2 (R00691, EC 4.2.1.51). Catalysed by prephenate dehydratase: E5F05_12240.
L-Glutamate 5-semialdehyde <=> L-Glutamate. L-Glutamate 5-semialdehyde + NADP+ + H2O <=> L-Glutamate + NADPH + H+ (R13148, EC 1.2.1.88). Catalysed by 1-pyrroline-5-carboxylate dehydrogenase: E5F05_13965, pruA (E5F05_16380).
O-Acetyl-L-serine + Hydrogen sulfide <=> L-Cysteine. O-Acetyl-L-serine + Hydrogen sulfide <=> L-Cysteine + Acetate (R00897, EC 2.5.1.47). Catalysed by cysteine synthase: cysK (E5F05_09815).
UDP-N-acetyl-alpha-D-glucosamine <=> UDP-N-acetyl-D-mannosamine (R00420, EC 5.1.3.14). Catalysed by UDP-N-acetylglucosamine 2-epimerase (non-hydrolysing): E5F05_11695.
UDP-alpha-D-galactose <=> UDP-alpha-D-galactofuranose (R00505, EC 5.4.99.9). Catalysed by UDP-galactopyranose mutase: glf (E5F05_03595).
Hexadecanoic acid <=> Palmitoyl-CoA. ATP + Hexadecanoic acid + CoA <=> AMP + Palmitoyl-CoA + Diphosphate (R01280, EC 6.2.1.3). Catalysed by long-chain-fatty-acid---CoA ligase: E5F05_13410.
Ubiquinone + NADH + H+ => Ubiquinol + NAD+. Ubiquinone + NADH + H+ + 4 H+ <=> Ubiquinol + NAD+ + 4 H+ (R11945, EC 7.1.1.2). Catalysed by NADH-quinone oxidoreductase subunit A: E5F05_14870; NADH-quinone oxidoreductase subunit B: E5F05_14865; NADH-quinone oxidoreductase subunit C: E5F05_14860; NADH-quinone oxidoreductase subunit D: nuoD (E5F05_14855); NADH-quinone oxidoreductase subunit E: nuoE (E5F05_14850); NADH-quinone oxidoreductase subunit F: E5F05_14845; NADH-quinone oxidoreductase subunit G: E5F05_14840; NADH-quinone oxidoreductase subunit H: nuoH (E5F05_14835); NADH-quinone oxidoreductase subunit I: nuoI (E5F05_14830); NADH-quinone oxidoreductase subunit J: E5F05_14825; NADH-quinone oxidoreductase subunit K: nuoK (E5F05_14820); NADH-quinone oxidoreductase subunit L: nuoL (E5F05_14815); NADH-quinone oxidoreductase subunit M: E5F05_14810; NADH-quinone oxidoreductase subunit N: nuoN (E5F05_14805).
D-Ribose 5-phosphate <=> 5-Phospho-alpha-D-ribose 1-diphosphate. ATP + D-Ribose 5-phosphate <=> AMP + 5-Phospho-alpha-D-ribose 1-diphosphate (R01049, EC 2.7.6.1). Catalysed by ribose-phosphate pyrophosphokinase: E5F05_08950.
D-Ribose 5-phosphate + D-Glyceraldehyde 3-phosphate + L-Glutamine <=> Pyridoxal phosphate. D-Ribose 5-phosphate + D-Glyceraldehyde 3-phosphate + L-Glutamine <=> Pyridoxal phosphate + L-Glutamate + 3 H2O + Orthophosphate (R10089, EC 4.3.3.6). Catalysed by pyridoxal 5'-phosphate synthase pdxS subunit: pdxS (E5F05_13595); pyridoxal 5'-phosphate synthase pdxT subunit: pdxT (E5F05_13600).
2-Oxoadipate <=> Glutaryl-CoA. 2-Oxoadipate + CoA + NAD+ <=> Glutaryl-CoA + CO2 + NADH + H+ (R01933, EC 1.2.1.-). Catalysed by dihydrolipoyl dehydrogenase: lpdA; 2-oxoglutarate dehydrogenase E2 component (dihydrolipoamide succinyltransferase): odhB.
Malonyl-[acyl-carrier protein] + Hexadecanoyl-[acp] <=> 3-Oxostearoyl-[acp]. Hexadecanoyl-[acp] + Malonyl-[acyl-carrier protein] <=> 3-Oxostearoyl-[acp] + Acyl-carrier protein + CO2 (R07762, EC 2.3.1.179). Catalysed by 3-oxoacyl-[acyl-carrier-protein] synthase II: fabF.
3-Oxostearoyl-[acp] <=> (3R)-3-Hydroxyoctadecanoyl-[acyl-carrier protein]. 3-Oxostearoyl-[acp] + NADPH + H+ <=> (3R)-3-Hydroxyoctadecanoyl-[acyl-carrier protein] + NADP+ (R07763, EC 1.1.1.100). Catalysed by 3-oxoacyl-[acyl-carrier protein] reductase: E5F05_00715, E5F05_08600, fabG, tmpR.
(3R)-3-Hydroxyoctadecanoyl-[acyl-carrier protein] <=> (2E)-Octadecenoyl-[acp]. (3R)-3-Hydroxyoctadecanoyl-[acyl-carrier protein] <=> (2E)-Octadecenoyl-[acp] + H2O (R07764, EC 2.3.1.-, 4.2.1.-). Catalysed by 3-hydroxyacyl-[acyl-carrier-protein] dehydratase: fabZ.
(2E)-Octadecenoyl-[acp] <=> Octadecanoyl-[acyl-carrier protein]. (2E)-Octadecenoyl-[acp] + NADH + H+ <=> Octadecanoyl-[acyl-carrier protein] + NAD+ (R07765, EC 1.3.1.9). Catalysed by enoyl-[acyl-carrier protein] reductase I: E5F05_19810.
CoA <=> Acyl-carrier protein. CoA + Apo-[acyl-carrier protein] <=> Adenosine 3',5'-bisphosphate + Acyl-carrier protein (R01625, EC 2.7.8.7). Catalysed by holo-[acyl-carrier protein] synthase: E5F05_18175.
Hexadecanoyl-[acp] <=> Hexadecenoyl-[acyl-carrier protein]. Hexadecanoyl-[acp] + 2 Reduced ferredoxin + Oxygen + 2 H+ <=> Hexadecenoyl-[acyl-carrier protein] + 2 Oxidized ferredoxin + 2 H2O (R08161, EC 1.14.19.2). Catalysed by acyl-[acyl-carrier protein] desaturase: E5F05_20385.
Acetoacetyl-CoA <=> Acetoacetate. Succinyl-CoA + Acetoacetate <=> Succinate + Acetoacetyl-CoA (R00410, EC 2.8.3.5). Catalysed by 3-oxoacid CoA-transferase: E5F05_14095; 3-oxoacid CoA-transferase subunit A: E5F05_15080; 3-oxoacid CoA-transferase subunit B: E5F05_15075.
Acetoacetyl-CoA <=> (S)-3-Hydroxybutanoyl-CoA. (S)-3-Hydroxybutanoyl-CoA + NADP+ <=> Acetoacetyl-CoA + NADPH + H+ (R01976, EC 1.1.1.157). Catalysed by 3-hydroxybutyryl-CoA dehydrogenase: E5F05_11305.
3-Oxopropanoate <=> beta-Alanine. beta-Alanine + 2-Oxoglutarate <=> 3-Oxopropanoate + L-Glutamate (R00908, EC 2.6.1.19, 2.6.1.55). Catalysed by 4-aminobutyrate aminotransferase: E5F05_12550; 4-aminobutyrate aminotransferase / (S)-3-amino-2-methylpropionate transaminase / 5-aminovalerate transaminase: gabT, E5F05_01410; taurine---2-oxoglutarate transaminase: E5F05_16170.
Propanoyl-CoA <=> Propanoyl phosphate. Propanoyl-CoA + Orthophosphate <=> Propanoyl phosphate + CoA (R00921, EC 2.3.1.8). Catalysed by phosphate acetyltransferase: E5F05_05925.
Propanoyl-CoA <=> 2-Methylacetoacetyl-CoA. Propanoyl-CoA + Acetyl-CoA <=> CoA + 2-Methylacetoacetyl-CoA (R00927, EC 2.3.1.16). Catalysed by acetyl-CoA acyltransferase: E5F05_14885, E5F05_18385, E5F05_15920.
Propanoyl-CoA <=> Enzyme N6-(S-propyldihydrolipoyl)lysine. Propanoyl-CoA + Enzyme N6-(dihydrolipoyl)lysine <=> CoA + Enzyme N6-(S-propyldihydrolipoyl)lysine (R10998, EC 2.3.1.168). Catalysed by 2-oxoisovalerate dehydrogenase E2 component (dihydrolipoyl transacylase): E5F05_21005.
2,5-Dichloro-4-oxohex-2-enedioate <=> 2,5-Dichloro-carboxymethylenebut-2-en-4-olide. 2,5-Dichloro-carboxymethylenebut-2-en-4-olide + H2O <=> 2,5-Dichloro-4-oxohex-2-enedioate (R06835, EC 3.1.1.45). Catalysed by carboxymethylenebutenolidase: E5F05_07320, E5F05_20130.
L-Glutamate <=> L-Glutamine. L-Glutamine + H2O <=> L-Glutamate + Ammonia (R00256, EC 3.5.1.2, 6.3.5.5). Catalysed by carbamoyl-phosphate synthase large subunit: carB; carbamoyl-phosphate synthase small subunit: E5F05_18570; phosphoribosylformylglycinamidine synthase subunit PurQ / glutaminase: purQ.
L-Glutamate <=> D-Glutamate (R00260, EC 5.1.1.3). Catalysed by glutamate racemase: E5F05_18740.
2-Oxoglutarate <=> L-Glutamate. 2 L-Glutamate + NADP+ <=> L-Glutamine + 2-Oxoglutarate + NADPH + H+ (R00114, EC 1.4.1.13). Catalysed by glutamate synthase (NADPH) large chain: E5F05_03055; glutamate synthase (NADPH) small chain: E5F05_03060.
L-Glutamate <=> (S)-1-Pyrroline-5-carboxylate. (S)-1-Pyrroline-5-carboxylate + NAD+ + 2 H2O <=> L-Glutamate + NADH + H+ (R00707, EC 1.2.1.88). Catalysed by 1-pyrroline-5-carboxylate dehydrogenase: E5F05_13965, pruA.
2-Oxoglutarate <=> L-Glutamate. L-Glutamate + NAD+ + H2O <=> 2-Oxoglutarate + Ammonia + NADH + H+ (R00243, EC 1.4.1.3). Catalysed by glutamate dehydrogenase (NAD(P)+): E5F05_16855, E5F05_16860.
Glyoxylate <=> 2-Hydroxy-3-oxopropanoate. 2 Glyoxylate <=> 2-Hydroxy-3-oxopropanoate + CO2 (R00013, EC 4.1.1.47). Catalysed by tartronate-semialdehyde synthase: gcl (E5F05_03560).
(4R)-4-Hydroxy-2-oxoglutarate <=> L-erythro-4-Hydroxyglutamate. L-erythro-4-Hydroxyglutamate + 2-Oxoglutarate <=> (4R)-4-Hydroxy-2-oxoglutarate + L-Glutamate (R05052, EC 2.6.1.1). Catalysed by aspartate aminotransferase: E5F05_09270.
L-erythro-4-Hydroxyglutamate <=> L-1-Pyrroline-3-hydroxy-5-carboxylate. L-1-Pyrroline-3-hydroxy-5-carboxylate + NAD+ + 2 H2O <=> L-erythro-4-Hydroxyglutamate + NADH + H+ (R04444, EC 1.2.1.88). Catalysed by 1-pyrroline-5-carboxylate dehydrogenase: E5F05_13965, pruA.
L-erythro-4-Hydroxyglutamate <=> L-1-Pyrroline-3-hydroxy-5-carboxylate. L-1-Pyrroline-3-hydroxy-5-carboxylate + NADP+ + 2 H2O <=> L-erythro-4-Hydroxyglutamate + NADPH + H+ (R04445, EC 1.2.1.88). Catalysed by 1-pyrroline-5-carboxylate dehydrogenase: E5F05_13965, pruA.
L-erythro-4-Hydroxyglutamate <=> L-4-Hydroxyglutamate semialdehyde. L-erythro-4-Hydroxyglutamate + NADH + H+ <=> L-4-Hydroxyglutamate semialdehyde + NAD+ + H2O (R05051, EC 1.2.1.88). Catalysed by 1-pyrroline-5-carboxylate dehydrogenase: E5F05_13965, pruA.
Glyoxylate <=> Glycolate. Glycolate + Acceptor <=> Glyoxylate + Reduced acceptor (R00476, EC 1.1.99.14). Catalysed by glycolate dehydrogenase FAD-linked subunit: E5F05_15880; glycolate dehydrogenase iron-sulfur subunit: glcF.
L-Serine + Glyoxylate <=> Glycine + Hydroxypyruvate. L-Serine + Pyruvate <=> Hydroxypyruvate + L-Alanine (R00585, EC 2.6.1.51). Catalysed by alanine-glyoxylate transaminase / serine-glyoxylate transaminase / serine-pyruvate transaminase: E5F05_13680.
Pyridoxine <=> Pyridoxine phosphate. ATP + Pyridoxine <=> ADP + Pyridoxine phosphate (R01909, EC 2.7.1.35). Catalysed by pyridoxine kinase: pdxY (E5F05_20260).
Hydroxypyruvate <=> 2-Hydroxy-3-oxopropanoate (R01394, EC 5.3.1.22). Catalysed by hydroxypyruvate isomerase: hyi (E5F05_03555).
Glycine <=> L-2-Amino-3-oxobutanoic acid. Acetyl-CoA + Glycine <=> CoA + L-2-Amino-3-oxobutanoic acid (R00371, EC 2.3.1.29). Catalysed by glycine C-acetyltransferase: E5F05_05955.
Glycine <=> L-Threonine. L-Threonine <=> Glycine + Acetaldehyde (R00751, EC 4.1.2.48). Catalysed by threonine aldolase: E5F05_11265.
L-Threonine <=> L-2-Amino-3-oxobutanoic acid. L-Threonine + NAD+ <=> L-2-Amino-3-oxobutanoic acid + NADH + H+ (R01465, EC 1.1.1.103). Catalysed by threonine 3-dehydrogenase: E5F05_08935.
(S)-Lactate <=> Acetate. (S)-Lactate + Oxygen <=> Acetate + CO2 + H2O (R00319, EC 1.13.12.4). Catalysed by lactate 2-monooxygenase: E5F05_15870.
Acetate <=> Acetyl adenylate. ATP + Acetate <=> Diphosphate + Acetyl adenylate (R00316, EC 6.2.1.1). Catalysed by acetyl-CoA synthetase: E5F05_00235, acs, E5F05_09110.
Acetyl adenylate <=> Acetyl-CoA. Acetyl adenylate + CoA <=> AMP + Acetyl-CoA (R00236, EC 6.2.1.1). Catalysed by acetyl-CoA synthetase: E5F05_00235, acs, E5F05_09110.
Acetaldehyde <=> Acetate. Acetaldehyde + NAD+ + H2O <=> Acetate + NADH + H+ (R00710, EC 1.2.1.3). Catalysed by aldehyde dehydrogenase (NAD+): E5F05_10850.
alpha-D-Ribose 1,2-cyclic phosphate 5-phosphate <=> D-Ribose 1,5-bisphosphate. alpha-D-Ribose 1,2-cyclic phosphate 5-phosphate + H2O <=> D-Ribose 1,5-bisphosphate (R10205, EC 3.1.4.55). Catalysed by phosphoribosyl 1,2-cyclic phosphate phosphodiesterase: E5F05_09565.
Pyruvate <=> (R)-Lactate. (R)-Lactate + 2 Ferricytochrome c <=> Pyruvate + 2 Ferrocytochrome c + 2 H+ (R00197, EC 1.1.2.4). Catalysed by D-lactate dehydrogenase (cytochrome): E5F05_03615.
Acetyl phosphate <=> Acetate. Acetyl phosphate + H2O <=> Acetate + Orthophosphate (R00317, EC 3.6.1.7). Catalysed by acylphosphatase: E5F05_16755.
Pyruvate <=> Acetyl-CoA. Pyruvate + CoA + NAD+ <=> Acetyl-CoA + CO2 + NADH + H+ (R00209, EC 1.2.1.104). Catalysed by pyruvate dehydrogenase E1 component subunit alpha: pdhA (E5F05_10165); pyruvate dehydrogenase E1 component subunit beta: E5F05_10160; pyruvate dehydrogenase E1 component: aceE (E5F05_17985); dihydrolipoyl dehydrogenase: lpdA; pyruvate dehydrogenase E2 component (dihydrolipoyllysine-residue acetyltransferase): aceF (E5F05_17980).
Pyruvate <=> L-Cysteine. L-Cysteine + H2O <=> Hydrogen sulfide + Pyruvate + Ammonia (R00782, EC 4.4.1.13). Catalysed by cysteine-S-conjugate beta-lyase: E5F05_15220.
L-Cystine <=> Thiocysteine. L-Cystine + H2O <=> Pyruvate + Ammonia + Thiocysteine (R02408, EC 4.4.1.13). Catalysed by cysteine-S-conjugate beta-lyase: E5F05_15220.
L-Cysteate <=> 3-Sulfopyruvate. L-Cysteate + 2-Oxoglutarate <=> 3-Sulfopyruvate + L-Glutamate (R02433, EC 2.6.1.1). Catalysed by aspartate aminotransferase: E5F05_09270.
D-Alanine <=> D-Alanyl-D-alanine. ATP + 2 D-Alanine <=> ADP + Orthophosphate + D-Alanyl-D-alanine (R01150, EC 6.3.2.4). Catalysed by D-alanine-D-alanine ligase: E5F05_19925.
Pyruvate <=> Mercaptopyruvate. Mercaptopyruvate + Thioredoxin <=> Hydrogen sulfide + Pyruvate + Thioredoxin disulfide (R03105, EC 2.8.1.2). Catalysed by thiosulfate/3-mercaptopyruvate sulfurtransferase: E5F05_07050, E5F05_20160.
3-Sulfinylpyruvate <=> 3-Sulfino-L-alanine. 3-Sulfino-L-alanine + 2-Oxoglutarate <=> 3-Sulfinylpyruvate + L-Glutamate (R02619, EC 2.6.1.1). Catalysed by aspartate aminotransferase: E5F05_09270.
L-Cysteine + [Enzyme]-cysteine <=> [Enzyme]-S-sulfanylcysteine. [Enzyme]-cysteine + L-Cysteine <=> [Enzyme]-S-sulfanylcysteine + L-Alanine (R07460, EC 2.8.1.7). Catalysed by cysteine desulfurase: E5F05_08270.
Taurine <=> Sulfoacetaldehyde. Taurine + 2-Oxoglutarate <=> Sulfoacetaldehyde + L-Glutamate (R01684, EC 2.6.1.55). Catalysed by taurine---2-oxoglutarate transaminase: E5F05_16170.
Mercaptopyruvate <=> L-Cysteine. L-Cysteine + 2-Oxoglutarate <=> Mercaptopyruvate + Glutamate (R00896, EC 2.6.1.1). Catalysed by aspartate aminotransferase: E5F05_09270.
Phosphoenolpyruvate <=> Pyruvate. Nucleoside triphosphate + Pyruvate <=> NDP + Phosphoenolpyruvate (R02320, EC 2.7.1.40). Catalysed by pyruvate kinase: pyk.
2-Oxoglutarate <=> Succinyl-CoA. 2-Oxoglutarate + CoA + NAD+ <=> Succinyl-CoA + CO2 + NADH + H+ (R08549, EC 1.2.1.105). Catalysed by 2-oxoglutarate dehydrogenase E1 component: E5F05_06685; dihydrolipoyl dehydrogenase: lpdA; 2-oxoglutarate dehydrogenase E2 component (dihydrolipoamide succinyltransferase): odhB.
D-Glutamate <=> D-Glutamine. D-Glutamine + H2O <=> D-Glutamate + Ammonia (R01579, EC 3.5.1.2). Catalysed by phosphoribosylformylglycinamidine synthase subunit PurQ / glutaminase: purQ.
Succinate semialdehyde <=> 2,4-Dihydroxyhept-2-enedioate. Succinate semialdehyde + Pyruvate <=> 2,4-Dihydroxyhept-2-enedioate (R01647, EC 4.1.2.52). Catalysed by 4-hydroxy-2-oxoheptanedioate aldolase: hpaI (E5F05_00020).
2-Hydroxy-6-oxoocta-2,4,7-trienoate <=> 3-Vinylcatechol. 3-Vinylcatechol + Oxygen <=> 2-Hydroxy-6-oxoocta-2,4,7-trienoate (R05404, EC 1.13.11.2). Catalysed by catechol 2,3-dioxygenase: E5F05_08960.
2-Methylpropanoyl-CoA <=> 2-Methylprop-2-enoyl-CoA. 2-Methylpropanoyl-CoA + Acceptor <=> 2-Methylprop-2-enoyl-CoA + Reduced acceptor (R02661, EC 1.3.8.7). Catalysed by acyl-CoA dehydrogenase: E5F05_03315, E5F05_11585.
(S)-3-Hydroxyisobutyrate <=> (S)-Methylmalonate semialdehyde. (S)-3-Hydroxyisobutyrate + NAD+ <=> (S)-Methylmalonate semialdehyde + NADH + H+ (R05066, EC 1.1.1.31). Catalysed by 3-hydroxyisobutyrate dehydrogenase: E5F05_13465.
(S)-Methylmalonate semialdehyde <=> Propanoyl-CoA. (S)-Methylmalonate semialdehyde + CoA + NAD+ <=> Propanoyl-CoA + CO2 + NADH + H+ (R00935, EC 1.2.1.27). Catalysed by malonate-semialdehyde dehydrogenase (acetylating) / methylmalonate-semialdehyde dehydrogenase: E5F05_03010, E5F05_16165.
(S)-Methylmalonate semialdehyde <=> Methylmalonate. (S)-Methylmalonate semialdehyde + NAD+ + H2O <=> Methylmalonate + NADH + H+ (R03869, EC 1.2.1.3). Catalysed by aldehyde dehydrogenase (NAD+): E5F05_10850.
(S)-Methylmalonate semialdehyde <=> L-3-Aminoisobutanoate. L-3-Aminoisobutanoate + 2-Oxoglutarate <=> (S)-Methylmalonate semialdehyde + L-Glutamate (R04188, EC 2.6.1.22). Catalysed by 4-aminobutyrate aminotransferase / (S)-3-amino-2-methylpropionate transaminase / 5-aminovalerate transaminase: gabT, E5F05_01410.
2-Methylpropanoyl-CoA <=> [Dihydrolipoyllysine-residue (2-methylpropanoyl)transferase] S-(2-methylpropanoyl)dihydrolipoyllysine. 2-Methylpropanoyl-CoA + Enzyme N6-(dihydrolipoyl)lysine <=> CoA + [Dihydrolipoyllysine-residue (2-methylpropanoyl)transferase] S-(2-methylpropanoyl)dihydrolipoyllysine (R02662, EC 2.3.1.168). Catalysed by 2-oxoisovalerate dehydrogenase E2 component (dihydrolipoyl transacylase): E5F05_21005.
2-Phenylacetamide <=> Phenylacetic acid. 2-Phenylacetamide + H2O <=> Phenylacetic acid + Ammonia (R02540, EC 3.5.1.4). Catalysed by amidase: E5F05_11460, E5F05_12245.
(S)-4-Hydroxymandelate <=> 4-Hydroxyphenylglyoxylate. (S)-4-Hydroxymandelate + Oxygen <=> 4-Hydroxyphenylglyoxylate + Hydrogen peroxide (R06633, EC 1.1.3.46). Catalysed by 4-hydroxymandelate oxidase: E5F05_18555.
4-Hydroxyphenylacetate <=> 3,4-Dihydroxyphenylacetate. 4-Hydroxyphenylacetate + Oxygen + NADH + H+ <=> 3,4-Dihydroxyphenylacetate + NAD+ + H2O (R02698, EC 1.14.14.9). Catalysed by 4-hydroxyphenylacetate 3-monooxygenase: hpaB (E5F05_00005).
Itaconate <=> Itaconyl-CoA. ATP + Itaconate + CoA <=> ADP + Orthophosphate + Itaconyl-CoA (R02404, EC 6.2.1.5). Catalysed by succinyl-CoA synthetase alpha subunit: sucD; succinyl-CoA synthetase beta subunit: sucC.
Glycerone phosphate <=> Methylglyoxal. Glycerone phosphate <=> Methylglyoxal + Orthophosphate (R01016, EC 4.2.3.3). Catalysed by methylglyoxal synthase: mgsA (E5F05_18910).
2-Deoxy-5-keto-D-gluconic acid 6-phosphate <=> 2-Deoxy-5-keto-D-gluconic acid. 2-Deoxy-5-keto-D-gluconic acid + ATP <=> 2-Deoxy-5-keto-D-gluconic acid 6-phosphate + ADP (R05661, EC 2.7.1.92). Catalysed by 5-dehydro-2-deoxygluconokinase: iolC (E5F05_03005).
GTP <=> Guanosine 3'-diphosphate 5'-triphosphate. ATP + GTP <=> AMP + Guanosine 3'-diphosphate 5'-triphosphate (R00429, EC 2.7.6.5). Catalysed by GTP diphosphokinase / guanosine-3',5'-bis(diphosphate) 3'-diphosphatase: E5F05_11415.
Guanosine 3'-diphosphate 5'-triphosphate <=> Guanosine 3',5'-bis(diphosphate). Guanosine 3'-diphosphate 5'-triphosphate + H2O <=> Guanosine 3',5'-bis(diphosphate) + Orthophosphate (R03409, EC 3.6.1.11, 3.6.1.40). Catalysed by exopolyphosphatase / guanosine-5'-triphosphate,3'-diphosphate pyrophosphatase: E5F05_20265.
Guanosine 3',5'-bis(diphosphate) <=> GDP. Guanosine 3',5'-bis(diphosphate) + H2O <=> GDP + Diphosphate (R00336, EC 3.1.7.2). Catalysed by GTP diphosphokinase / guanosine-3',5'-bis(diphosphate) 3'-diphosphatase: E5F05_11415.
GDP <=> GTP. GTP + Pyruvate <=> GDP + Phosphoenolpyruvate (R00430, EC 2.7.1.40). Catalysed by pyruvate kinase: pyk.
Guanine <=> GMP. GMP + Diphosphate <=> Guanine + 5-Phospho-alpha-D-ribose 1-diphosphate (R01229, EC 2.4.2.22, 2.4.2.8). Catalysed by hypoxanthine phosphoribosyltransferase: hpt (E5F05_09555); xanthine phosphoribosyltransferase: xpt (E5F05_16870).
Xanthine <=> Xanthosine 5'-phosphate. Xanthosine 5'-phosphate + Diphosphate <=> Xanthine + 5-Phospho-alpha-D-ribose 1-diphosphate (R02142, EC 2.4.2.22, 2.4.2.8). Catalysed by hypoxanthine phosphoribosyltransferase: hpt; xanthine phosphoribosyltransferase: xpt.
Xanthosine 5'-phosphate <=> Xanthosine. Xanthosine 5'-phosphate + H2O <=> Xanthosine + Orthophosphate (R02719, EC 3.1.3.5). Catalysed by 5'-nucleotidase: E5F05_00210, E5F05_05180; 5'/3'-nucleotidase: surE; 5'-nucleotidase / UDP-sugar diphosphatase: E5F05_03390.
Xanthosine <=> Xanthine. Xanthosine + Orthophosphate <=> Xanthine + alpha-D-Ribose 1-phosphate (R02297, EC 2.4.2.1). Catalysed by purine-nucleoside phosphorylase: E5F05_09495, deoD.
dGTP <=> dGMP. dGTP + H2O <=> dGMP + Diphosphate (R01855, EC 3.6.1.-). Catalysed by XTP/dITP diphosphohydrolase: rdgB (E5F05_07040).
dGTP <=> Deoxyguanosine. dGTP + H2O <=> Deoxyguanosine + Triphosphate (R01856, EC 3.1.5.1). Catalysed by dGTPase: E5F05_17475.
Deoxyguanosine <=> dGMP. dGMP + H2O <=> Deoxyguanosine + Orthophosphate (R01968, EC 3.1.3.5). Catalysed by 5'-nucleotidase: E5F05_00210, E5F05_05180; 5'/3'-nucleotidase: surE; 5'-nucleotidase / UDP-sugar diphosphatase: E5F05_03390.
Deoxyguanosine <=> Guanine. Deoxyguanosine + Orthophosphate <=> Guanine + 2-Deoxy-D-ribose 1-phosphate (R01969, EC 2.4.2.1). Catalysed by purine-nucleoside phosphorylase: E5F05_09495, deoD.
Tetrahydrofolate <=> 10-Formyltetrahydrofolate. 10-Formyltetrahydrofolate + H2O <=> Formate + Tetrahydrofolate (R00944, EC 3.5.1.10). Catalysed by formyltetrahydrofolate deformylase: purU (E5F05_15480).
Folinic acid <=> 5,10-Methenyltetrahydrofolate. ATP + Folinic acid + H+ <=> ADP + Orthophosphate + 5,10-Methenyltetrahydrofolate (R02301, EC 6.3.3.2). Catalysed by 5-formyltetrahydrofolate cyclo-ligase: E5F05_18065, E5F05_19825.
Tetrahydrofolate <=> 10-Formyltetrahydrofolate. L-Methionyl-tRNA + 10-Formyltetrahydrofolate <=> Tetrahydrofolate + N-Formylmethionyl-tRNA (R03940, EC 2.1.2.9). Catalysed by methionyl-tRNA formyltransferase: E5F05_20900.
Tetrahydrofolate <=> 5,10-Methenyltetrahydrofolate. 5'-Phosphoribosylglycinamide + 5,10-Methenyltetrahydrofolate + H2O <=> 5'-Phosphoribosyl-N-formylglycinamide + Tetrahydrofolate (R04326, EC 2.1.2.2). Catalysed by phosphoribosylglycinamide formyltransferase 1: E5F05_16430.
L-Methionine <=> Methanethiol. O-Acetyl-L-homoserine + Methanethiol <=> L-Methionine + Acetate (R00651, EC 2.5.1.49). Catalysed by O-acetylhomoserine (thiol)-lyase: E5F05_16705, E5F05_18960.
Thiosulfate <=> Sulfite. Thiosulfate + Cyanide ion <=> Sulfite + Thiocyanate (R01931, EC 2.8.1.1). Catalysed by thiosulfate/3-mercaptopyruvate sulfurtransferase: E5F05_07050, E5F05_20160.
Adenosine <=> Adenine. Adenosine + Orthophosphate <=> Adenine + alpha-D-Ribose 1-phosphate (R01561, EC 2.4.2.1). Catalysed by purine-nucleoside phosphorylase: E5F05_09495, deoD; purine-nucleoside/S-methyl-5'-thioadenosine phosphorylase / adenosine deaminase: pgeF.
P1,P4-Bis(5'-adenosyl)tetraphosphate <=> ATP. P1,P4-Bis(5'-adenosyl)tetraphosphate + H2O <=> ATP + AMP (R00184, EC 3.6.1.61). Catalysed by diadenosine hexaphosphate hydrolase (ATP-forming): E5F05_12680.
dATP <=> dADP. dATP + Pyruvate <=> dADP + Phosphoenolpyruvate (R01138, EC 2.7.1.40). Catalysed by pyruvate kinase: pyk.
dADP <=> dAMP. ATP + dAMP <=> ADP + dADP (R01547, EC 2.7.4.3). Catalysed by adenylate kinase: E5F05_17740.
dAMP <=> Deoxyadenosine. dAMP + H2O <=> Deoxyadenosine + Orthophosphate (R02088, EC 3.1.3.5). Catalysed by 5'-nucleotidase: E5F05_00210, E5F05_05180; 5'/3'-nucleotidase: surE; 5'-nucleotidase / UDP-sugar diphosphatase: E5F05_03390.
Deoxyadenosine <=> Adenine. Deoxyadenosine + Orthophosphate <=> Adenine + 2-Deoxy-D-ribose 1-phosphate (R02557, EC 2.4.2.1). Catalysed by purine-nucleoside phosphorylase: E5F05_09495, deoD.
L-Methionine <=> Methanethiol. L-Methionine + H2O <=> Methanethiol + Ammonia + 2-Oxobutanoate (R00654, EC 4.4.1.11). Catalysed by methionine-gamma-lyase: E5F05_05980.
Cob(I)yrinate a,c diamide <=> Adenosyl cobyrinate a,c diamide. Cob(I)yrinate a,c diamide + ATP <=> Adenosyl cobyrinate a,c diamide + Triphosphate (R05220, EC 2.5.1.17). Catalysed by cob(I)alamin adenosyltransferase: E5F05_13065; cob(I)alamin adenosyltransferase: cobO.
Hypoxanthine <=> Adenine. Adenine + H2O <=> Hypoxanthine + Ammonia (R01244, EC 3.5.4.2). Catalysed by adenine deaminase: E5F05_08080.
Hypoxanthine <=> Deoxyinosine. Deoxyinosine + Orthophosphate <=> Hypoxanthine + 2-Deoxy-D-ribose 1-phosphate (R02748, EC 2.4.2.1). Catalysed by purine-nucleoside phosphorylase: E5F05_09495, deoD.
